Phenylpropanoid biosynthesis in Escherichia coli KTE210
Subsystem of AGORA2 Escherichia coli KTE210, a genome-scale metabolic model of Escherichia coli KTE210, version 2.01. It holds 4 reactions and 2 genes.

1. Coniferyl aldehyde:NADP oxidoreductase (CALDHOR)
   Coniferaldehyde + H2O + NADP+ <-> Ferulate + 2 H+ + NADPH  (cytosol)
   Genes: WP_000173200.1 or A15U_RS13805

2. Coniferyl aldehyde:NAD oxidoreductase (CALDOR)
   Coniferaldehyde + H2O + NAD+ <-> Ferulate + 2 H+ + NADH  (cytosol)
   Genes: WP_000173200.1 or A15U_RS13805

3. sinapoyl aldehyde:NADP oxidoreductase (SALDOR)
   H2O + NADP+ + Sinapaldehyde <-> 2 H+ + NADPH + Sinapate  (cytosol)
   Genes: WP_000173200.1 or A15U_RS13805

4. sinapoyl aldehyde:NAD oxidoreductase (SPLALDOR)
   H2O + NAD+ + Sinapaldehyde <-> 2 H+ + NADH + Sinapate  (cytosol)
   Genes: A15U_RS13805 or WP_000173200.1

Genes: WP_000173200.1, A15U_RS13805